P1_F2 (Mvgnu/glyclact): Carbohydrates and related molecules
Organism: an organism or community that the file does not name
9 reactions and 4 genes.
The model file names no subsystems; reactions are grouped by the subsystem or pathway that their identifiers have in BiGG, VMH, KEGG or MetaCyc, so a group may be only a fragment of its pathway.

- Aminoacetaldehyde C2H5NO + H2O + NAD+ → Glycine + 2 H+ + NADH in the cytosol. Aldehyde dehydrogenase  aminoacetaldehyde  NAD, no gene assigned. MetaNetX MNXR95752.
- Cellobiose + H2O → 2 D-Glucose in the extracellular space. Beta glucosidase  cellobiose (EC 3.2.1.21, 3.2.1.74), encoded by HKFHAEKI_01817 or HKFHAEKI_02858. KEGG R00306, R06104; MetaNetX MNXR96241.
- H2O + Alpha Methyl D glucoside → D-Glucose + Methanol in the extracellular space. Beta glucosidase  methyl alpha D glucoside (EC 3.2.1.21), encoded by HKFHAEKI_01817. MetaNetX MNXR142673.
- H2O + Beta Methylglucoside → D-Glucose + Methanol in the extracellular space. Beta glucosidase (EC 3.2.1.21), encoded by HKFHAEKI_01817. MetaNetX MNXR96248.
- Formamide + H2O → Formate + Ammonium in the cytosol. FORAMD (EC 3.5.1.49), encoded by HKFHAEKI_01016. Rhea 21948, 21949; KEGG R00524; MetaNetX MNXR99615.
- ATP + D Gluconate ⇌ 6-Phospho-D-gluconate + ADP + H+ in the cytosol. Gluconokinase (EC 2.7.1.12), no gene assigned. Rhea 19433, 19434; KEGG R01737; MetaNetX MNXR100390.
- 2-Methylcitrate ⇌ Methylisocitrate in the cytosol. Methyl cis aconitase, no gene assigned. MetaNetX MNXR95385.
- H2O + Salicin 6-phosphate → 2 Hydroxymethyl phenol + D-Glucose 6-phosphate in the cytosol. Salicin 6 phosphate glucohydrolase (EC 3.2.1.86), encoded by HKFHAEKI_03856. MetaNetX MNXR95104.
- FADH2 [cytosol] + 2 H+ [extracellular space] + Menaquinone 7 [cytosol] → FAD [cytosol] + 2 H+ [cytosol] + Menaquinol 7 [cytosol]. Succinate dehydrogenase, no gene assigned. MetaNetX MNXR104631.

Genes: HKFHAEKI_01817, HKFHAEKI_02858, HKFHAEKI_01016, HKFHAEKI_03856